KBase model GCF_000091785.1: genome-scale metabolic model of Legionella longbeachae NSW150

The model has 1102 reactions, 1030 metabolites and 664 genes. Metabolites by compartment: cytosol 961, extracellular space 69.
The model file names no subsystems; reactions are grouped by the subsystem or pathway that their identifiers have in BiGG, VMH, KEGG or MetaCyc, so a group may be only a fragment of its pathway.

Subsystems (reactions, genes):
- Reactions with no subsystem: 227, 188
- Glycerophospholipid metabolism: 103, 13
- Exchange and demand reactions: 71, 0
- Transport: 50, 32
- Purine metabolism: 47, 38
- Pyrimidine metabolism: 42, 31
- Fatty acid biosynthesis: 36, 26
- Arginine and proline metabolism: 23, 18
- Porphyrin and chlorophyll metabolism: 22, 12
- Valine, leucine and isoleucine degradation: 19, 16
- Glycolysis / Gluconeogenesis: 18, 21
- Phenylalanine, tyrosine and tryptophan biosynthesis: 18, 19
- Lipopolysaccharide biosynthesis: 18, 10
- Fatty acid elongation: 17, 6
- Glycine, serine and threonine metabolism: 17, 21
- Histidine metabolism: 15, 15
- Alanine, aspartate and glutamate metabolism: 15, 20
- Ubiquinone and other terpenoid-quinone biosynthesis: 15, 12
- Folate biosynthesis: 13, 10
- Transport, Inner Membrane: 13, 14
- Amino sugar and nucleotide sugar metabolism: 12, 12
- Nicotinate and nicotinamide metabolism: 12, 13
- Pentose phosphate pathway: 12, 13
- Citrate cycle (TCA cycle): 11, 10
- Lipopolysaccharide Biosynthesis / Recycling: 10, 0
- Pantothenate and CoA biosynthesis: 9, 5
- Terpenoid backbone biosynthesis: 9, 7
- Riboflavin metabolism: 9, 6
- Propanoate metabolism: 9, 7
- Cysteine and methionine metabolism: 9, 8
- Pyruvate metabolism: 9, 11
- Glyoxylate and dicarboxylate metabolism: 9, 12
- Oxidative Phosphorylation: 8, 17
- Thiamine metabolism: 8, 6
- Inorganic Ion Transport and Metabolism: 8, 7
- Lysine biosynthesis: 8, 5
- Peptidoglycan biosynthesis: 7, 3
- Vitamin B6 metabolism: 7, 6
- beta-Alanine metabolism: 6, 8
- Phenylalanine metabolism: 6, 8
- Streptomycin biosynthesis: 6, 4
- One carbon pool by folate: 6, 4
- Glutathione metabolism: 5, 10
- Fructose and mannose metabolism: 5, 6
- Fatty Acid Degradation: 5, 7
- Cofactor and Prosthetic Group Biosynthesis: 4, 7
- Inositol phosphate metabolism: 4, 3
- Transport, Vacuolar: 3, 3
- Lysine degradation: 3, 5
- D-Glutamine and D-glutamate metabolism: 3, 3
- Biotin metabolism: 3, 4
- Synthesis and degradation of ketone bodies: 3, 2
- Glycerolipid metabolism: 3, 7
- Methane metabolism: 2, 2
- Taurine and hypotaurine metabolism: 2, 2
- Tryptophan metabolism: 2, 3
- Carbon fixation in photosynthetic organisms: 2, 2
- Aminobenzoate degradation: 2, 2
- Galactose metabolism: 2, 3
- superpathway of chorismate metabolism: 2, 1
- Citric Acid Cycle: 2, 5
- Lipid A-core biosynthesis (E. coli K-12): 2, 1
- D-Alanine metabolism: 2, 1
- Butanoate metabolism: 2, 9
- Starch and sucrose metabolism: 2, 2
- aerobic respiration I (cytochrome c): 2, 7
- Transport, extracellular: 2, 1
- long-chain fatty acid activation: 2, 7
- Biosynthesis of siderophore group nonribosomal peptides: 1, 2
- superpathway of (Kdo)2-lipid A biosynthesis: 1, 1
- (aminomethyl)phosphonate degradation: 1, 1
- Methionine Metabolism: 1, 1
- Cysteine Metabolism: 1, 1
- Purine and Pyrimidine Biosynthesis: 1, 1
- Cyanoamino acid metabolism: 1, 1
- Teichoic acid biosynthesis: 1, 2
- superpathway of phospholipid biosynthesis I (bacteria): 1, 2
- Peptidoglycan Metabolism: 1, 1
- Pentose and glucuronate interconversions: 1, 1
- superoxide radicals degradation: 1, 2
- Nitrogen metabolism: 1, 4
- Oxidoreduction of electron transfer metabolites: 1, 14
- rubber biosynthesis: 1, 1
- Alanine and Aspartate Metabolism: 1, 1
- Valine, leucine and isoleucine biosynthesis: 1, 1
- ATP biosynthesis: 1, 5
- ophiobolin F biosynthesis: 1, 2
- enterobacterial common antigen biosynthesis: 1, 1
- Quinone Biosynthesis: 1, 2
- pyruvate to cytochrome bo oxidase electron transfer: 1, 1
- Valine, leucine, and isoleucine metabolism: 1, 3
- Central Metabolism: 1, 2
- Carbon fixation pathways in prokaryotes: 1, 5
- superpathway of cytosolic glycolysis (plants), pyruvate dehydrogenase and TCA cycle: 1, 2
- Styrene degradation: 1, 1
- Inositol Metabolism: 1, 1
- Nucleotide Metabolism: 1, 1
- arsenic detoxification (mammals): 1, 1
- superpathway of histidine, purine, and pyrimidine biosynthesis: 1, 1
- Transport, Outer Membrane Porin: 1, 1
- sedoheptulose bisphosphate bypass: 1, 1
- Alternate Carbon: 1, 1
- pentose phosphate pathway (oxidative branch) I: 1, 1
- Fatty acid activation: 1, 7
- L-lysine biosynthesis I: 1, 0
- Lipids: 1, 0
- Toluene degradation: 1, 0
- 1,3-propanediol biosynthesis (engineered): 1, 0
- Threonine and Lysine Metabolism: 1, 0
- Fatty acid synthesis: 1, 0

Biomass reaction GramNegativeBiomass auto biomass: 35.5403 H2O + 40.1102 ATP + 0.00309647 NAD + 0.00309647 NADP + 0.00309647 CoA + 0.00309647 FAD + 0.00309647 Pyridoxal phosphate + 0.00309647 S-Adenosyl-L-methionine + 0.219088 L-Glutamate + 0.00309647 Heme + 0.00309647 Mn2+ + 0.50987 Glycine + 0.00309647 Zn2+ + 0.427934 L-Alanine + 0.135407 GTP + 0.285438 L-Lysine + 0.200831 L-Aspartate + 0.00309647 GSH + 0.00309647 Sulfate + 0.246697 L-Arginine + 0.0841036 CTP + 0.219088 L-Glutamine + 0.179456 L-Serine + 0.00309647 TPP + 0.00309647 Cu2+ + 0.127801 L-Methionine + 0.0908319 UTP + 0.00309647 Ca2+ + 0.0472019 L-Tryptophan + 0.154519 L-Phenylalanine + 0.120677 L-Tyrosine + 0.0761465 L-Cysteine + 0.00309647 Tetrahydrofolate + 0.00309647 Cl- + 0.375389 L-Leucine + 0.0201567 dATP + 0.00309647 Putrescine + 0.0792636 L-Histidine + 0.184355 L-Proline + 0.200831 L-Asparagine + 0.00309647 Co2+ + 0.352233 L-Valine + 0.211073 L-Threonine + 0.00309647 Calomide + 0.00309647 10-Formyltetrahydrofolate + 0.00309647 K+ + 0.00309647 Riboflavin + 0.0118889 dGTP + 0.00309647 Mg + 0.00309647 Spermidine + 0.241799 L-Isoleucine + 0.00309647 5-Methyltetrahydrofolate + 0.0118889 dCTP + 0.0201567 TTP + 0.00309647 Siroheme + 0.0250106 Bactoprenyl diphosphate + 0.00309647 Fe2+ + 0.00309647 fe3 + 0.00309647 ACP + 0.00309647 2-Demethylmenaquinone 8 + 0.0250106 core oligosaccharide lipid A + 0.00309647 Menaquinone 8 + 0.010648 phosphatidylethanolamine dioctadecanoyl + 0.010648 Phosphatidylglycerol dioctadecanoyl + 0.00309647 Ubiquinone-8 + 0.0250106 Peptidoglycan polymer (n subunits) + 0.010648 Diisoheptadecanoylphosphatidylethanolamine + 0.010648 Dianteisoheptadecanoylphosphatidylethanolamine + 0.010648 Diisoheptadecanoylphosphatidylglycerol + 0.010648 Dianteisoheptadecanoylphosphatidylglycerol + 0.010648 Stearoylcardiolipin (B. subtilis) + 0.010648 Isoheptadecanoylcardiolipin (B. subtilis) + 0.010648 Anteisoheptadecanoylcardiolipin (B. subtilis) + Protein biosynthesis + DNA replication + RNA transcription => 40 ADP + 39.9969 Phosphate + 0.484609 PPi + 40 H+ + 0.00309647 Dimethylbenzimidazole + 0.00309647 Cobinamide + Biomass + 0.00309647 apo-ACP + 0.0250106 Peptidoglycan polymer (n-1 subunits)